Taurine and hypotaurine metabolism in Escherichia coli 95 0183
Subsystem of AGORA2 Escherichia coli 95 0183, a genome-scale metabolic model of Escherichia coli 95 0183, version 2.01. It holds 3 reactions and 7 genes.

- L-cysteate(1-) + H+ => CO2 + Taurine in the cytosol. 3-Sulfoalanine Carboxy-Lyase (EC 4.1.1.15, 4.1.1.29), encoded by WP_001295380.1 or WP_000978640.1. Rhea 25224; KEGG R01682; MetaNetX MNXR101032.
- L-arginine + Taurine <=> Ornithine + Taurocyamine in the cytosol. L-arginine:taurine amidinotransferase, encoded by EC950183_RS19915 or EC950183_RS24380 or EC950183_RS02360 or EC950183_RS09950.
- H2O + Hypotaurine + NAD+ <=> H+ + NADH + Taurine in the cytosol. Hypotaurine:NAD+ Oxidoreductase, encoded by WP_000160811.1. MetaNetX MNXR105333.